Path2Models BMID000000142624: Biosynthesis of vancomycin group antibiotics
Organism: Corynebacterium callunae DSM 20147
1 reaction and 1 gene.
The model assigns no subsystems; reactions are grouped by the KEGG pathway of their KEGG reaction, so a group may be only a fragment of its pathway. Arrows are two-way because the pipeline did not curate directions.

1. dTDPglucose 4,6-hydro-lyase, EC 4.2.1.46
   H2O + dTDP-4-dehydro-6-deoxy-alpha-D-glucose <-> dTDP-alpha-D-glucose  (intracellular)
   Genes: H924_01460
   KEGG R06513